Purine synthesis in Klebsiella pneumoniae G5 2
Subsystem of AGORA2 Klebsiella pneumoniae G5 2, a genome-scale metabolic model of Klebsiella pneumoniae G5 2, version 2.01. It holds 13 reactions and 20 genes.
Reactions are grouped by the subsystem they have in other AGORA2 strains.

1. adenylsuccinate lyase (ADSL1r), EC 4.3.2.2
   N6-(1,2-Dicarboxyethyl)-AMP ⇌ AMP + Fumarate  (cytoplasm)
   Genes: WP_004176557.1 or K689_RS0100105 or K689_RS0100105 or WP_004176557.1

2. adenylosuccinate lyase (ADSL2r), EC 4.3.2.2
   (S)-2-[5-Amino-1-(5-phospho-D-ribosyl)imidazole-4-carboxamido]succinate ⇌ 5-Amino-1-(5-Phospho-D-ribosyl)imidazole-4-carboxamide + Fumarate  (cytoplasm)
   Genes: WP_004176557.1 or K689_RS0100105 or WP_004176557.1 or K689_RS0100105

3. Phosphoribosylaminoimidazolecarboxamide Formyltransferase (AICART), EC 2.1.2.3
   10-Formyltetrahydrofolate + 5-Amino-1-(5-Phospho-D-ribosyl)imidazole-4-carboxamide ⇌ 5-Formamido-1-(5-phospho-D-ribosyl)imidazole-4-carboxamide + 5,6,7,8-Tetrahydrofolate  (cytoplasm)
   Genes: K689_RS0100505 and K689_RS0100505

4. IMP Cyclohydrolase (IMPC), EC 2.1.2.3, 3.5.4.10
   H2O + IMP ⇌ 5-Formamido-1-(5-phospho-D-ribosyl)imidazole-4-carboxamide  (cytoplasm)
   Genes: K689_RS0100505 and K689_RS0100505

5. Glutamine Phosphoribosyldiphosphate Amidotransferase (GLUPRT), EC 2.4.2.14
   L-glutamine + H2O + 5-Phospho-alpha-D-ribose 1-diphosphate → L-glutamate + Diphosphate + 5-Phospho-beta-D-ribosylamine  (cytoplasm)
   Genes: WP_002913213.1 or K689_RS0125540 or WP_038806601.1 or K689_RS0118445

6. phosphoribosylglycinamide synthetase (PRAGS), EC 6.3.4.13
   ATP + Glycine + 5-Phospho-beta-D-ribosylamine → ADP + N1-(5-Phospho-D-ribosyl)glycinamide + H+ + phosphate  (cytoplasm)
   Genes: K689_RS0100500 or WP_002884357.1

7. phosphoribosylglycinamide formyltransferase, irreversible (GARFTi), EC 2.1.2.2
   10-Formyltetrahydrofolate + N1-(5-Phospho-D-ribosyl)glycinamide → N2-Formyl-N1-(5-phospho-D-ribosyl)glycinamide + H+ + 5,6,7,8-Tetrahydrofolate  (cytoplasm)
   Genes: K689_RS0113540 or WP_004145656.1 or WP_004145656.1 or K689_RS0113540

8. Phosphoribosylformylglycinamidine Synthase (PRFGS), EC 6.3.5.3
   ATP + N2-Formyl-N1-(5-phospho-D-ribosyl)glycinamide + L-glutamine + H2O → ADP + 2-(Formamido)-N1-(5-phospho-D-ribosyl)acetamidine + L-glutamate + H+ + phosphate  (cytoplasm)
   Genes: K689_RS0113170 and unknown gene and K689_RS0113170

9. phosphoribosylaminoimidazole synthase (PRAIS), EC 6.3.3.1
   ATP + 2-(Formamido)-N1-(5-phospho-D-ribosyl)acetamidine → ADP + 5-amino-1-(5-phospho-D-ribosyl)imidazole + 2 H+ + phosphate  (cytoplasm)
   Genes: K689_RS0113545 or WP_004149288.1 or K689_RS0113545 or WP_004149288.1

10. Phosphoribosylaminoimidazole carboxylase (AIRC4), EC 4.1.1.21
   5-amino-1-(5-phospho-D-ribosyl)imidazole + ATP + Bicarbonate → 5-amino-1-(5-phospho-D-ribosyl)imidazole-4-carboxylate + ADP + H+ + phosphate  (cytoplasm)
   Genes: K689_RS0106970 and K689_RS0106975

11. phosphoribosylaminoimidazolesuccinocarboxamide synthase (PRASCSi), EC 6.3.2.6
   5-amino-1-(5-phospho-D-ribosyl)imidazole-4-carboxylate + L-aspartate + ATP → (S)-2-[5-Amino-1-(5-phospho-D-ribosyl)imidazole-4-carboxamido]succinate + ADP + H+ + phosphate  (cytoplasm)
   Genes: K689_RS0113620 or K689_RS0113545 or WP_004149288.1

12. GAR transformylase-T (GART), EC 2.1.2.-
   ATP + Formate + N1-(5-Phospho-D-ribosyl)glycinamide → ADP + N2-Formyl-N1-(5-phospho-D-ribosyl)glycinamide + H+ + phosphate  (cytoplasm)
   Genes: WP_038806895.1 or K689_RS0119375

13. Insosine Kinase (INSK), EC 2.7.1.73
   ATP + Inosine → ADP + H+ + IMP  (cytoplasm)
   Genes: K689_RS0102250

Genes: WP_004176557.1, K689_RS0100105, K689_RS0100505, K689_RS0106970, K689_RS0106975, K689_RS0113540, WP_004145656.1, WP_038806895.1, K689_RS0119375, WP_002913213.1, K689_RS0125540, WP_038806601.1, K689_RS0118445, K689_RS0102250, K689_RS0100500, WP_002884357.1, K689_RS0113545, WP_004149288.1, K689_RS0113620, K689_RS0113170